One subsystem of SRR9205921.asm1 (Gibbons-Lab/2021_microbiome_course_data), a genome-scale metabolic model of an organism or community that the file does not name: 11 reactions and 8 genes.
The model file names no subsystems; reactions are grouped by the subsystem or pathway that their identifiers have in BiGG, VMH, KEGG or MetaCyc, so a group may be only a fragment of its pathway.

reaction | equation | compartment | EC | gene rule | PMID
3-Methyl-2-oxopentanoate:lipoamide oxidoreductase(decarboxylating and acceptor-2-methylpropanoylating) | (S)-3-Methyl-2-oxopentanoate + H+ + Lipoamide => S-(2-Methylbutanoyl)-dihydrolipoamide + CO2 | cytosol | 1.2.4.4 | k141_101_99 | -
S-2-methylbutanoyl-CoA enzyme N6-dihydrolipoyllysine | S-(2-Methylbutanoyl)-dihydrolipoamide + CoA <=> 2-Methylbutanoyl-CoA + Dihydrolipoamide | cytosol | - | k141_101_100 | -
2-methylpropanoyl-CoA enzyme N6-dihydrolipoyllysine | Dihydrolipoamide + Isobutyryl-CoA <=> S-(2-Methylpropanoyl)-dihydrolipoamide + CoA + H+ | cytosol | - | k141_101_100 | -
Alkaline phosphatase | Dihydroxyacetone phosphate + H2O => Dihydroxyacetone + Phosphate | cytosol | - | k141_120_91 | -
BKDA2 | 3-Methyl-2-oxobutanoate + Lipoamide => S-(2-Methylpropanoyl)-dihydrolipoamide + CO2 | cytosol | - | k141_101_99 | -
Glycerate kinase | ATP + (R)-Glycerate => 3-Phospho-D-glycerate + ADP + H+ | cytosol | - | k141_124_72 | -
Glycerophosphodiester phosphodiesterase (Glycerophosphocholine) | Sn-Glycero-3-phosphocholine + H2O => Choline + Glycerol 3-phosphate + H+ | extracellular space | - | k141_66_18 or k141_69_73 or k141_69_74 | -
Glycerophosphodiester phosphodiesterase (Glycerophosphoethanolamine) | Glycerophosphoglycerol + H2O => Glycerol 3-phosphate + Glycerol + H+ | extracellular space | - | k141_66_18 or k141_69_73 or k141_69_74 | -
Glycerophosphodiester phosphodiesterase (Glycerophosphoserine) | Glycerophosphoserine + H2O => Glycerol 3-phosphate + H+ + L-Serine | extracellular space | - | k141_66_18 or k141_69_73 or k141_69_74 | -
Glycerophosphodiester phosphodiesterase (Glycerophosphoglycerol) | Glycerophosphoglycerol [extracellular space] + H2O [cytosol] => Glycerol 3-phosphate [cytosol] + Glycerol [cytosol] + H+ [cytosol] | several | - | k141_66_18 or k141_69_73 or k141_69_74 | -
NAD diphosphatase, peroxisomal | H2O + NAD+ <=> AMP + NMN + 2 H+ | cytosol | - | k141_27_59 | -

Subsystem: Lipid Metabolism